# Viral life cycle - HIV-1 - Edwardsiella piscicida C07-087
KEGG pathway etc03250
Organism: Edwardsiella piscicida C07-087 (Prokaryotes > Bacteria > Enterobacteria > Edwardsiella)
Projected from a reference pathway through KEGG orthologs, so not all of it need apply to this organism.
Class: Genetic Information Processing > Information processing in viruses

[Genes]
- ETAC_15500: peptidyl-prolyl cis-trans isomerase
